Glycerolipid metabolism in an organism or community that the file does not name
Subsystem of target_model_Cluster23_nrps (kaist-sbml/gem), a genome-scale metabolic model of an organism or community that the file does not name. It holds 5 reactions and 12 genes.

1. Digalactosyl-diacylglycerol galactohydrolase
   H2O + Digalactosyl-diacylglycerol <=> 1,2-Diacyl-3-beta-D-galactosyl-sn-glycerol + D-Galactose  (cytoplasm)
   Genes: SAP1_RS07870 or SAP1_RS08725 or SAP1_RS05935 or SAP1_RS37435

2. triacylglycerol acylhydrolase
   a triacylglycerol + H2O <=> Fatty + 1,2-diacyl-sn-glycerol + H+  (cytoplasm)
   Genes: SAP1_RS17960 or SAP1_RS36510 or SAP1_RS33805 or SAP1_RS30210

3. ATP:1,2-diacylglycerol 3-phosphotransferase
   Phosphatidate + ADP + H+ <=> 1,2-diacyl-sn-glycerol + ATP  (cytoplasm)
   Genes: SAP1_RS11940 or SAP1_RS15710

4. 1,2-diacyl-sn-glycerol acylhydrolase
   Fatty + 1-Acylglycerol <=> H2O + 1,2-diacyl-sn-glycerol  (cytoplasm)
   Genes: SAP1_RS17960 or SAP1_RS36510 or SAP1_RS33805 or SAP1_RS30210

5. 1,2-diacyl-sn-glycerol 3-phosphate phosphohydrolase
   1,2-diacyl-sn-glycerol + Phosphate <=> Phosphatidate + H2O  (cytoplasm)
   Genes: SAP1_RS09945 or SAP1_RS38560